One subsystem of AGORA2 Enterococcus faecalis TX1337RF, a genome-scale metabolic model of Enterococcus faecalis TX1337RF, version 2.01: 18 reactions and 18 genes.

- Acetaldehyde + CoA + NAD+ <-> Acetyl-CoA + H+ + NADH in the cytosol. acetaldehyde dehydrogenase (acetylating) (EC 1.2.1.10), encoded by HMPREF1345_RS05360.
- Acetyl-CoA + Carboxybiotin-carboxyl-carrier protein -> Holocarboxylase (biotin covalent bound to Lys residue of apoC) + Malonyl-CoA in the cytosol. Acetyl-CoA:carbon-dioxide ligase (ADP-forming) (EC 6.4.1.2), encoded by HMPREF1345_RS07595 and HMPREF1345_RS07590.
- Acetyl-CoA + CO2 + Reduced ferredoxin <-> CoA + Oxidized ferredoxin + H+ + Pyruvate in the cytosol. Pyruvate-flavodoxin oxidoreductase (EC 1.2.7.-) (EC 1.2.7.1), encoded by HMPREF1345_RS06080.
- D-lactate + NAD+ <-> H+ + NADH + Pyruvate in the cytosol. D-Lactate Dehydrogenase (EC 1.1.1.28), encoded by HMPREF1345_RS15865.
- CoA + Pyruvate -> Acetyl-CoA + Formate in the cytosol. pyruvate formate lyase (EC 2.3.1.54), encoded by HMPREF1345_RS12080 or HMPREF1345_RS12085.
- Acetyl-CoA + phosphate <-> Acetyl phosphate + CoA in the cytosol. phosphotransacetylase (EC 2.3.1.8), encoded by HMPREF1345_RS09590.
- Acetate + ATP <-> Acetyl phosphate + ADP in the cytosol. acetate kinase (EC 2.7.2.1), encoded by HMPREF1345_RS10000.
- H+ + O2 + phosphate + Pyruvate -> Acetyl phosphate + CO2 + Hydrogen peroxide in the cytosol. pyruvate oxidase (EC 1.2.3.3), encoded by HMPREF1345_RS09320.
- D-Glyceraldehyde + H+ + NADH <-> Glycerol + NAD+ in the cytosol. alcohol dehydrogenase (glycerol) (EC 1.1.1.1), encoded by HMPREF1345_RS05360.
- glycerone + Phosphoenolpyruvate -> Dihydroxyacetone phosphate + Pyruvate in the cytosol. Dihydroxyacetone phosphotransferase (EC 2.7.1.121), encoded by HMPREF1345_RS12685 or HMPREF1345_RS12685 or HMPREF1345_RS12675 or HMPREF1345_RS12680.
- Dihydroxyacetone phosphate -> methylglyoxal + phosphate in the cytosol. Methylglyoxal Synthase (EC 4.2.3.3), encoded by HMPREF1345_RS04235.
- Reduced glutathione + methylglyoxal -> (R)-S-lactoylglutathionate(1-) in the cytosol. Lactoylglutathione Lyase (EC 4.4.1.5), encoded by HMPREF1345_RS04730.
- H2O + (R)-S-lactoylglutathionate(1-) -> Reduced glutathione + H+ + D-lactate in the cytosol. Hydroxyacylglutathione Hydrolase (EC 3.1.2.6), encoded by HMPREF1345_RS16205.
- 2 Ferricytochrome c + D-lactate -> 2 Ferrocytochrome C + 2 H+ + Pyruvate in the cytosol. D-Lactate dehydrogenase irreversible (EC 1.1.2.4, 1.1.2.5), encoded by HMPREF1345_RS15865.
- D-lactate + Ubiquinone-8 -> Pyruvate + Ubiquinol-8 in the cytosol. D-lactate dehydrogenase (EC 1.1.2.4), encoded by HMPREF1345_RS15865.
- 2 Ferricytochrome c + L-lactate -> 2 Ferrocytochrome C + 2 H+ + Pyruvate in the cytosol. L-Lactate dehydrogenase, irreversible, encoded by HMPREF1345_RS03930 or HMPREF1345_RS07950.
- L-lactate + Ubiquinone-8 -> Pyruvate + Ubiquinol-8 in the cytosol. L-Lactate dehydrogenase (ubiquinone) (EC 1.1.2.3), encoded by HMPREF1345_RS03930 or HMPREF1345_RS07950.
- L-lactate + Menaquinone 8 -> Menaquinol 8 + Pyruvate in the cytosol. L-Lactate dehydrogenase (menaquinone) (EC 1.1.2.3), encoded by HMPREF1345_RS07950 or HMPREF1345_RS03930.

Genes: HMPREF1345_RS05360, HMPREF1345_RS07595, HMPREF1345_RS07590, HMPREF1345_RS10000, HMPREF1345_RS12685, HMPREF1345_RS12675, HMPREF1345_RS12680, HMPREF1345_RS15865, HMPREF1345_RS16205, HMPREF1345_RS04730, HMPREF1345_RS03930, HMPREF1345_RS07950, HMPREF1345_RS04235, HMPREF1345_RS12080, HMPREF1345_RS12085, HMPREF1345_RS06080, HMPREF1345_RS09590, HMPREF1345_RS09320

Subsystem: Pyruvate metabolism